One subsystem of Tropheryma whipplei str. Twist (ModelSEED/ProjectNotebooks), a genome-scale metabolic model of Tropheryma whipplei str. Twist: 4 reactions and 4 genes.
The model file names no subsystems; reactions are grouped by the subsystem or pathway that their identifiers have in BiGG, VMH, KEGG or MetaCyc, so a group may be only a fragment of its pathway.

reaction | equation | compartment | EC | gene rule | PMID
dTTP:alpha-D-glucose-1-phosphate thymidylyltransferase | TTP + Glucose-1-phosphate <=> dTDPglucose + PPi | cytosol | 2.7.7.24 | peg_32 | -
dTDPglucose 4,6-hydro-lyase | dTDPglucose => dTDP-4-oxo-6-deoxy-D-glucose + H2O | cytosol | 4.2.1.46 | peg_30 | -
dTDP-4-dehydro-6-deoxy-D-glucose 3,5-epimerase | dTDP-4-oxo-6-deoxy-D-glucose <=> dTDP-4-oxo-L-rhamnose | cytosol | 5.1.3.13 | peg_31 | -
dTDP-6-deoxy-L-mannose:NADP+ 4-oxidoreductase | dTDP-rhamnose + NADP <=> dTDP-4-oxo-L-rhamnose + NADPH + H+ | cytosol | 1.1.1.133 | peg_29 | -

Genes: peg_30, peg_32, peg_31, peg_29

Subsystem: Streptomycin biosynthesis